Sulfoquinovose metabolism - Ketogulonicigenium vulgare WSH-001
KEGG pathway kvl00566
Organism: Ketogulonicigenium vulgare WSH-001 (Prokaryotes > Bacteria > Alphaproteobacteria > Ketogulonicigenium)
The steps and any description are KEGG's general ones. This genome's genes are matched to them by orthology.

[Reactions]
UDP-glucose => UDP-6-sulfoquinovose. UDP-glucose + Sulfite <=> UDP-6-sulfoquinovose + H2O (R05775, EC 3.13.1.1). Catalysed by UDP-sulfoquinovose synthase: wcaG (KVU_0257).
(2R)-3-Sulfolactate <=> 3-Sulfopyruvate. (2R)-3-Sulfolactate + NAD+ <=> 3-Sulfopyruvate + NADH + H+ (R07136, EC 1.1.1.37). Catalysed by malate dehydrogenase: mdh (KVU_2458).
